Hyaluronan metabolism in Streptococcus pneumoniae 2070531
Subsystem of AGORA2 Streptococcus pneumoniae 2070531, a genome-scale metabolic model of Streptococcus pneumoniae 2070531, version 2.01. It holds 3 reactions.

- Water + hyaluronan → D-glucuronate + hyaluronan degradation product 1 in the extracellular space. beta-glucuronidase, hyaluronan degradation (EC 3.2.1.31), no gene assigned.
- Water + hyaluronan degradation product 1 → N-acetyl-D-glucosamine + hyaluronan biosynthesis, precursor 1 in the extracellular space. beta-N-acetylhexosaminidase, hyaluronan degradation (EC 3.2.1.52), no gene assigned.
- 2 Water + hyaluronan biosynthesis, precursor 1 → N-acetyl-D-glucosamine + D-glucuronate in the extracellular space. beta-glucuronidase, hyaluronan degradation (EC 3.2.1.31), no gene assigned.